Gut microbiome atlas model msp_0020: Nitrotoluene degradation
Organism: [Clostridium] clostridioforme 1 (metagenomic species pangenome msp_0020)
3 reactions.
The model file names no subsystems; reactions are grouped by the subsystem or pathway that their identifiers have in BiGG, VMH, KEGG or MetaCyc, so a group may be only a fragment of its pathway.

- 2 NADPH + 2 H+ + Trinitrotoluene → H2O + 2 NADP + 4-Hydroxylamino-2,6-dinitrotoluene in the cytosol. rxn07804 (EC 1.-.-.-), no gene assigned.
- 2 NADH + 2 H+ + Trinitrotoluene → H2O + 2 NAD + 4-Hydroxylamino-2,6-dinitrotoluene in the cytosol. rxn07807 (EC 1.-.-.-), no gene assigned.
- 2 NADH + 2 H+ + Trinitrotoluene ⇌ H2O + 2 NAD + 2-Hydroxylamino-4,6-dinitrotoluene in the cytosol. rxn07832 (EC 1.-.-.-), no gene assigned.